A KEGG organism pathway
Organism: Pediococcus pentosaceus ATCC 25745 (Prokaryotes > Bacteria > Bacilli > Pediococcus)
Derived from the reference map by orthology, which does not show that the pathway is active here.

[Reactions]
- Pyruvate => (S)-2-Acetolactate. (S)-2-Acetolactate + CO2 <=> 2 Pyruvate (R00226, EC 2.2.1.6). Catalysed by acetolactate synthase I/II/III large subunit: PEPE_0405.
- 2-Oxobutanoate => (S)-2-Aceto-2-hydroxybutanoate. Pyruvate + 2-Oxobutanoate <=> (S)-2-Aceto-2-hydroxybutanoate + CO2 (R08648, EC 2.2.1.6). Catalysed by acetolactate synthase I/II/III large subunit: PEPE_0405.
- L-Aspartate => 4-Phospho-L-aspartate. ATP + L-Aspartate <=> ADP + 4-Phospho-L-aspartate (R00480, EC 2.7.2.4). Catalysed by aspartate kinase: PEPE_0137.
- 4-Phospho-L-aspartate => L-Aspartate 4-semialdehyde. L-Aspartate 4-semialdehyde + Orthophosphate + NADP+ <=> 4-Phospho-L-aspartate + NADPH + H+ (R02291, EC 1.2.1.11). Catalysed by aspartate-semialdehyde dehydrogenase: PEPE_0130.
- 2-Oxoglutarate => Succinyl-CoA. 2-Oxoglutarate + CoA + NAD+ <=> Succinyl-CoA + CO2 + NADH + H+ (R08549, EC 1.2.1.105). Catalysed by dihydrolipoyl dehydrogenase: PEPE_1770.
- 2-Oxoadipate => Glutaryl-CoA. 2-Oxoadipate + CoA + NAD+ <=> Glutaryl-CoA + CO2 + NADH + H+ (R01933, EC 1.2.1.-). Catalysed by dihydrolipoyl dehydrogenase: PEPE_1770.
- Pyruvate => Acetyl-CoA. Pyruvate + CoA + NAD+ <=> Acetyl-CoA + CO2 + NADH + H+ (R00209, EC 1.2.1.104). Catalysed by pyruvate dehydrogenase E1 component subunit alpha: PEPE_1773; pyruvate dehydrogenase E1 component subunit beta: PEPE_1772; dihydrolipoyl dehydrogenase: PEPE_1770; pyruvate dehydrogenase E2 component (dihydrolipoyllysine-residue acetyltransferase): PEPE_1771.
- (S)-2-Acetolactate => (R)-Acetoin. (S)-2-Acetolactate <=> (R)-Acetoin + CO2 (R02948, EC 4.1.1.5). Catalysed by acetolactate decarboxylase: PEPE_0406.
- 3-Methyl-2-oxobutanoic acid => 2-Methylpropanoyl-CoA. 3-Methyl-2-oxobutanoic acid + CoA + NAD+ <=> 2-Methylpropanoyl-CoA + CO2 + NADH + H+ (R01210, EC 1.2.1.25). Catalysed by dihydrolipoyl dehydrogenase: PEPE_1770.
- (S)-3-Methyl-2-oxopentanoic acid => (S)-2-Methylbutanoyl-CoA. (S)-3-Methyl-2-oxopentanoic acid + CoA + NAD+ <=> (S)-2-Methylbutanoyl-CoA + CO2 + NADH + H+ (R03171, EC 1.2.1.25). Catalysed by dihydrolipoyl dehydrogenase: PEPE_1770.
- 4-Methyl-2-oxopentanoate => 3-Methylbutanoyl-CoA. 4-Methyl-2-oxopentanoate + CoA + NAD+ <=> 3-Methylbutanoyl-CoA + CO2 + NADH + H+ (R01651, EC 1.2.1.25). Catalysed by dihydrolipoyl dehydrogenase: PEPE_1770.

This pathway is 2-Oxocarboxylic acid metabolism - Pediococcus pentosaceus ATCC 25745.
KEGG pathway ppe01210
Class: Pathway map

[Modules complete in this genome]
- Pyruvate oxidation, pyruvate => acetyl-CoA (M00307)
